Genome-scale model of Yarrowia lipolytica W29 (Wheeldon-Lab/iyali26_gem): Transport, mitochondrial membrane
Organism: Yarrowia lipolytica
9 reactions.

reaction | equation | compartment | EC | gene rule | PMID
R1665: H2O transport, cytoplasm-mitochondrial membrane | H2O [cytoplasm] <-> H2O [mitochondrial membrane] | several | - | - | -
R1666: carbon dioxide transport, cytoplasm-mitochondrial membrane | CO2 [cytoplasm] <-> CO2 [mitochondrial membrane] | several | - | - | -
R1667: palmitoleoyl-CoA transport, cytoplasm-mitochondrial membrane | palmitoleoyl-CoA [cytoplasm] <-> palmitoleoyl-CoA [mitochondrial membrane] | several | - | - | -
R1668: oleoyl-CoA transport, cytoplasm-mitochondrial membrane | oleoyl-CoA [cytoplasm] <-> oleoyl-CoA [mitochondrial membrane] | several | - | - | -
R1669: palmitate transport, mitochondrial membrane-cytoplasm | palmitate [mitochondrial membrane] <-> palmitate [cytoplasm] | several | - | - | -
R1670: stearate transport, mitochondrial membrane-cytoplasm | stearate [mitochondrial membrane] <-> stearate [cytoplasm] | several | - | - | -
R1671: coenzyme A transport, mitochondrial membrane-cytoplasm | CoA [mitochondrial membrane] <-> CoA [cytoplasm] | several | - | - | -
R1784: diglyceride transport, mitochondrial membrane-cytoplasm | diglyceride [mitochondrial membrane] <-> diglyceride [cytoplasm] | several | - | - | -
R1880: linoleoyl-CoA transport, cytoplasm-mitochondrial membrane | linoleoyl-CoA [cytoplasm] <-> linoleoyl-CoA [mitochondrial membrane] | several | - | - | -